Cardiolipin Biosynthesis CL(18:3(9Z,12Z,15Z)/20:0/20:4(8Z,11Z,14Z,17Z)/22:0) (SMP0099879, PW100902)

Organism: Drosophila melanogaster
Category: Metabolic

Description
Cardiolipin (CL) is an important component of the inner mitochondrial membrane where it constitutes about 20% of the total lipid composition. It is essential for the optimal function of numerous enzymes that are involved in mitochondrial energy metabolism (Wikipedia). Cardiolipin biosynthesis occurs mainly in the mitochondria, but there also exists an alternative synthesis route for CDP-diacylglycerol that takes place in the endoplasmic reticulum. This second route may supplement this pathway. All membrane-localized enzymes are coloured dark green in the image. First, dihydroxyacetone phosphate (or glycerone phosphate) from glycolysis is used by the cytosolic enzyme glycerol-3-phosphate dehydrogenase [NAD(+)] to synthesize sn-glycerol 3-phosphate. Second, the mitochondrial outer membrane enzyme glycerol-3-phosphate acyltransferase esterifies an acyl-group to the sn-1 position of sn-glycerol 3-phosphate to form 1-acyl-sn-glycerol 3-phosphate (lysophosphatidic acid or LPA). Third, the enzyme 1-acyl-sn-glycerol-3-phosphate acyltransferase converts LPA into phosphatidic acid (PA or 1,2-diacyl-sn-glycerol 3-phosphate) by esterifying an acyl-group to the sn-2 position of the glycerol backbone. PA is then transferred to the inner mitochondrial membrane to continue cardiolipin synthesis. Fourth, magnesium-dependent phosphatidate cytidylyltransferase catalyzes the conversion of PA into CDP-diacylglycerol. Fifth, CDP-diacylglycerol--glycerol-3-phosphate 3-phosphatidyltransferase synthesizes phosphatidylglycerophosphate (PGP). Sixth, phosphatidylglycerophosphatase and protein-tyrosine phosphatase dephosphorylates PGP to form phosphatidylglycerol (PG). Last, cardiolipin synthase catalyzes the synthesis of cardiolipin by transferring a phosphatidyl group from a second CDP-diacylglycerol to PG. It requires a divalent metal cation cofactor.

Reactions and transport
1. NADH + Dihydroxyacetone phosphate + Hydrogen Ion => NAD + Glycerol 3-phosphate; enzyme: Glycerol-3-phosphate dehydrogenase [NAD(+)], cytoplasmic (Gpdh)
2. alpha-Linolenoyl-CoA + Glycerol 3-phosphate => Coenzyme A + LPA(18:3(9Z,12Z,15Z)/0:0); enzyme: BcDNA.GH07066 (mino)
3. Eicosanoyl-CoA + LPA(18:3(9Z,12Z,15Z)/0:0) => Coenzyme A + PA(18:3(9Z,12Z,15Z)/20:0); enzyme: 1-acyl-sn-glycerol-3-phosphate acyltransferase (Agpat1)
4. Transport: PA(18:3(9Z,12Z,15Z)/20:0) [Mitochondrial Outer Membrane] => PA(18:3(9Z,12Z,15Z)/20:0) [Mitochondrial Inner Membrane]
5. PA(18:3(9Z,12Z,15Z)/20:0) + Cytidine triphosphate => CDP-DG(18:3(9Z,12Z,15Z)/20:0) + Pyrophosphate; enzyme: Phosphatidate cytidylyltransferase (CdsA-RA); EC 2.7.7.41
6. CDP-DG(18:3(9Z,12Z,15Z)/20:0) + Glycerol 3-phosphate => Cytidine monophosphate + PGP(18:3(9Z,12Z,15Z)/20:0); enzyme: CDP-diacylglycerol--glycerol-3-phosphate 3-phosphatidyltransferase (PL D); EC 2.7.8.5
7. Water + PGP(18:3(9Z,12Z,15Z)/20:0) => PG(18:3(9Z,12Z,15Z)/20:0) + Phosphate; enzyme: Phosphatidylglycerophosphatase and protein-tyrosine phosphatase 1 (PTPMT1)
8. CDP-DG(20:4(8Z,11Z,14Z,17Z)/22:0) + PG(18:3(9Z,12Z,15Z)/20:0) => Cytidine monophosphate + CL(18:3(9Z,12Z,15Z)/20:0/20:4(8Z,11Z,14Z,17Z)/22:0); enzyme: Probable cardiolipin synthase (CMP-forming) (CLS)

Linked pathways
Glycolysis via Dihydroxyacetone phosphate

Proteins
Phosphatidate cytidylyltransferase (CdsA-RA, B6IDT4); BcDNA.GH07066 (mino, Q9Y137); 1-acyl-sn-glycerol-3-phosphate acyltransferase (Agpat1, Q9VYJ4); Glycerol-3-phosphate dehydrogenase [NAD(+)], cytoplasmic (Gpdh, Q9VML0); CDP-diacylglycerol--glycerol-3-phosphate 3-phosphatidyltransferase (PL D, Q9VE36); Phosphatidylglycerophosphatase and protein-tyrosine phosphatase 1 (PTPMT1, Q9VCI6); Probable cardiolipin synthase (CMP-forming) (CLS, Q9VBN4)

Metabolites
CDP-DG(18:3(9Z,12Z,15Z)/20:0); CDP-DG(20:4(8Z,11Z,14Z,17Z)/22:0); CL(18:3(9Z,12Z,15Z)/20:0/20:4(8Z,11Z,14Z,17Z)/22:0); Coenzyme A; Cytidine monophosphate; Cytidine triphosphate; Dihydroxyacetone phosphate; Eicosanoyl-CoA; Glycerol 3-phosphate; Hydrogen Ion; LPA(18:3(9Z,12Z,15Z)/0:0); NAD; NADH; PA(18:3(9Z,12Z,15Z)/20:0); PG(18:3(9Z,12Z,15Z)/20:0); PGP(18:3(9Z,12Z,15Z)/20:0); Phosphate; Pyrophosphate; Water; alpha-Linolenoyl-CoA